Nucleotide Salvage Pathway in Phocaeicola vulgatus ATCC 8482
Subsystem of Bacteroides vulgatus ATCC 8482 (cgj-tang/MAMBO_MCMC_run), a genome-scale metabolic model of Phocaeicola vulgatus ATCC 8482. It holds 62 reactions and 31 genes.
The model file names no subsystems; reactions are grouped by the subsystem or pathway that their identifiers have in BiGG, VMH, KEGG or MetaCyc, so a group may be only a fragment of its pathway.

1. adenylate kinase, EC 2.7.4.3
   AMP + ATP ⇌ 2 ADP  (cytosol)
   Genes: 435590.12.peg.1803 or 435590.12.peg.1804

2. adentylate kinase (GTP), EC 2.7.4.3
   AMP + GTP ⇌ ADP + GDP  (cytosol)
   Genes: 435590.12.peg.1803 or 435590.12.peg.1804

3. ADPribose diphosphatase, EC 3.6.1.13
   ADPribose + H2O → AMP + 2 H+ + alpha-D-Ribose 5-phosphate  (cytosol)
   Genes: 435590.12.peg.3468

4. AMP nucleosidase, EC 3.2.2.4
   AMP + H2O → Adenine + alpha-D-Ribose 5-phosphate  (cytosol)
   Genes: 435590.12.peg.3526

5. adenine phosphoribosyltransferase, EC 2.4.2.7
   Adenine + 5-Phospho-alpha-D-ribose 1-diphosphate → AMP + Diphosphate  (cytosol)
   Genes: 435590.12.peg.1298

6. purine-nucleoside phosphorylase (Adenosine), EC 3.4.2.1
   Adenosine + phosphate ⇌ Adenine + alpha-D-Ribose 1-phosphate  (cytosol)
   Genes: 435590.12.peg.3891 or 435590.12.peg.1725

7. purine-nucleoside phosphorylase (Deoxyadenosine), EC 3.4.2.1
   2-deoxyadenosine + phosphate ⇌ 2-Deoxy-D-ribose 1-phosphate + Adenine  (cytosol)
   Genes: 435590.12.peg.3891 or 435590.12.peg.1725

8. deoxyuridine phosphorylase, EC 2.4.2.1, 2.4.2.2, 2.4.2.3
   Deoxyuridine + phosphate ⇌ 2-Deoxy-D-ribose 1-phosphate + uracil  (cytosol)
   Genes: 435590.12.peg.3891 or 435590.12.peg.1725

9. purine-nucleoside phosphorylase (Deoxyguanosine), EC 3.4.2.1
   Deoxyguanosine + phosphate ⇌ 2-Deoxy-D-ribose 1-phosphate + Guanine  (cytosol)
   Genes: 435590.12.peg.3891 or 435590.12.peg.1725

10. purine-nucleoside phosphorylase (Deoxyinosine), EC 3.4.2.1
   Deoxyinosine + phosphate ⇌ 2-Deoxy-D-ribose 1-phosphate + Hypoxanthine  (cytosol)
   Genes: 435590.12.peg.3891 or 435590.12.peg.1725

11. purine-nucleoside phosphorylase (Inosine), EC 3.4.2.1
   Inosine + phosphate ⇌ Hypoxanthine + alpha-D-Ribose 1-phosphate  (cytosol)
   Genes: 435590.12.peg.3891 or 435590.12.peg.1725

12. purine-nucleoside phosphorylase (Guanosine), EC 3.4.2.1
   Guanosine + phosphate ⇌ Guanine + alpha-D-Ribose 1-phosphate  (cytosol)
   Genes: 435590.12.peg.3891 or 435590.12.peg.1725

13. guanine deaminase, EC 3.5.4.3
   Guanine + H2O + H+ → Ammonium + Xanthine  (cytosol)
   Genes: 435590.12.peg.2060

14. purine-nucleoside phosphorylase (Xanthosine), EC 3.4.2.1
   phosphate + xanthosine ⇌ alpha-D-Ribose 1-phosphate + Xanthine  (cytosol)
   Genes: 435590.12.peg.3891 or 435590.12.peg.1725

15. xanthine phosphoribosyltransferase, EC 2.4.2.22, 2.4.2.8
   5-Phospho-alpha-D-ribose 1-diphosphate + Xanthine → Diphosphate + Xanthosine 5'-phosphate  (cytosol)
   Genes: 435590.12.peg.2697

16. 5'-nucleotidase (XMP), EC 3.1.3.5
   H2O + Xanthosine 5'-phosphate → phosphate + xanthosine  (cytosol)
   Genes: 435590.12.peg.153 or 435590.12.peg.154 or 435590.12.peg.2901

17. cytidylate kinase (CMP), EC 2.7.4.14, 2.7.4.25
   ATP + CMP ⇌ ADP + CDP  (cytosol)
   Genes: 435590.12.peg.283 or 435590.12.peg.2071

18. nucleoside-diphosphate kinase (ATP:CDP), EC 3.6.1.6
   ATP + CDP ⇌ ADP + CTP  (cytosol)
   Genes: 435590.12.peg.499

19. ribonucleoside-triphosphate reductase (CTP), EC 1.17.4.2
   CTP + Reduced thioredoxin → dCTP + H2O + Oxidized thioredoxin  (cytosol)
   Genes: 435590.12.peg.3314 or 435590.12.peg.1776

20. nucleoside-diphosphate kinase (ATP:dCDP), EC 2.7.4.6
   ATP + dCDP ⇌ ADP + dCTP  (cytosol)
   Genes: 435590.12.peg.499

21. ribonucleoside-diphosphate reductase (CDP), EC 1.7.14.1
   CDP + Reduced thioredoxin → dCDP + H2O + Oxidized thioredoxin  (cytosol)
   Genes: 435590.12.peg.3305 or 435590.12.peg.3306

22. cytidylate kinase (dCMP), EC 2.7.4.14
   ATP + dCMP ⇌ ADP + dCDP  (cytosol)
   Genes: 435590.12.peg.283 or 435590.12.peg.2071

23. deoxyguanylate kinase (dGMP:ATP), EC 1.14.99.25
   ATP + dGMP ⇌ ADP + dGDP  (cytosol)
   Genes: 435590.12.peg.1765

24. Nucleoside-diphosphate kinase (ATP:dGDP), EC 2.7.4.6
   ATP + dGDP ⇌ ADP + dGTP  (cytosol)
   Genes: 435590.12.peg.499

25. guanylate kinase (GMP:ATP), EC 2.7.4.8
   ATP + GMP ⇌ ADP + GDP  (cytosol)
   Genes: 435590.12.peg.1765

26. nucleoside-diphosphate kinase (ATP:GDP), EC 3.4.13.3
   ATP + GDP ⇌ ADP + GTP  (cytosol)
   Genes: 435590.12.peg.499

27. nucleoside-diphosphate kinase (ATP:UDP), EC 3.6.1.6
   ATP + UDP ⇌ ADP + UTP  (cytosol)
   Genes: 435590.9.peg.481

28. ribonucleoside-triphosphate reductase (UTP), EC 1.17.4.2
   Reduced thioredoxin + UTP → dUTP + H2O + Oxidized thioredoxin  (cytosol)
   Genes: 435590.12.peg.3314 or 435590.12.peg.1776

29. dUTP diphosphatase, EC 3.6.1.-, 3.6.1.23, 3.6.1.9
   dUTP + H2O → dUMP + H+ + Diphosphate  (cytosol)
   Genes: 435590.12.peg.1511

30. 5'-nucleotidase (dUMP), EC 3.1.3.5
   dUMP + H2O → Deoxyuridine + phosphate  (cytosol)
   Genes: 435590.12.peg.153 or 435590.12.peg.154 or 435590.12.peg.2901 or 435590.12.peg.2049

31. deoxyuridine kinase (ATP:Deoxyuridine), EC 2.7.1.21
   ATP + Deoxyuridine → ADP + dUMP + H+  (cytosol)
   Genes: 435590.12.peg.1963

32. thymidylate synthase, EC 2.1.1.45
   dUMP + 5,10-Methylenetetrahydrofolate → 7,8-Dihydrofolate + dTMP  (cytosol)
   Genes: 435590.12.peg.2084

33. dTMP kinase, EC 1.4.3.3
   ATP + dTMP → ADP + dTDP  (cytosol)

34. nucleoside-diphosphate kinase (ATP:dTDP), EC 3.6.1.6
   ATP + dTDP ⇌ ADP + dTTP  (cytosol)
   Genes: 435590.12.peg.499

35. Nucleoside triphosphate pyrophosphorylase (dttp), EC 3.6.1.19
   dTTP + H2O → dTMP + H+ + Diphosphate  (cytosol)

36. 5'-nucleotidase (dTMP), EC 3.1.3.5
   dTMP + H2O → phosphate + Thymidine  (cytosol)
   Genes: 435590.12.peg.153 or 435590.12.peg.154 or 435590.12.peg.2901

37. thymidine kinase (ATP:thymidine), EC 2.7.1.145, 2.7.1.21
   ATP + Thymidine → ADP + dTMP + H+  (cytosol)
   Genes: 435590.12.peg.1963

38. Nucleoside-diphosphate kinase (ATP:dUDP), EC 2.7.4.6
   ATP + dUDP ⇌ ADP + dUTP  (cytosol)
   Genes: 435590.12.peg.499

39. nicotinate-nucleotide adenylyltransferase, EC 2.7.7.18
   ATP + H+ + Nicotinate D-ribonucleotide → Deamino-NAD+ + Diphosphate  (cytosol)
   Genes: 435590.12.peg.1763

40. 5'-nucleotidase (IMP), EC 3.1.3.5
   H2O + IMP → Inosine + phosphate  (cytosol)
   Genes: 435590.12.peg.153 or 435590.12.peg.154 or 435590.12.peg.2901

41. 5'-nucleotidase (dCMP), EC 3.1.3.5
   dCMP + H2O → Deoxycytidine + phosphate  (cytosol)
   Genes: 435590.12.peg.153 or 435590.12.peg.154 or 435590.12.peg.2901

42. deoxycytidine deaminase, EC 3.5.4.14
   Deoxycytidine + H2O + H+ → Deoxyuridine + Ammonium  (cytosol)
   Genes: 435590.12.peg.2486

43. 5'-nucleotidase (CMP), EC 3.1.3.5
   CMP + H2O → Cytidine + phosphate  (cytosol)
   Genes: 435590.12.peg.153 or 435590.12.peg.154 or 435590.12.peg.2901

44. cytidine deaminase, EC 3.5.4.5
   Cytidine + H2O + H+ → Ammonium + Uridine  (cytosol)
   Genes: 435590.12.peg.2486

45. uridine kinase (ATP:Uridine), EC 2.7.1.48
   ATP + Uridine → ADP + H+ + UMP  (cytosol)
   Genes: 435590.12.peg.1527 or 435590.12.peg.2513

46. 5'-nucleotidase (UMP), EC 3.1.3.5
   H2O + UMP → phosphate + Uridine  (cytosol)
   Genes: 435590.12.peg.153 or 435590.12.peg.154 or 435590.12.peg.2901

47. uridine kinase (GTP:Uridine), EC 2.7.1.48
   GTP + Uridine → GDP + H+ + UMP  (cytosol)
   Genes: 435590.12.peg.1527 or 435590.12.peg.2513

48. UMP kinase, EC 2.7.4.14, 2.7.4.22, 2.7.4.4
   ATP + UMP ⇌ ADP + UDP  (cytosol)
   Genes: 435590.12.peg.2004

49. ATPcytidine 5-phosphotransferase, EC 2.7.1.213, 2.7.1.48
   ATP + Cytidine → ADP + CMP + H+  (cytosol)
   Genes: 435590.12.peg.1527 or 435590.12.peg.2513

50. cytidine kinase (GTP), EC 2.7.1.48
   Cytidine + GTP → CMP + GDP + H+  (cytosol)
   Genes: 435590.12.peg.1527 or 435590.12.peg.2513

51. 5'-nucleotidase (dAMP), EC 3.1.3.5
   dAMP(2-) + H2O → 2-deoxyadenosine + phosphate  (cytosol)
   Genes: 435590.12.peg.153 or 435590.12.peg.154 or 435590.12.peg.2901

52. Deoxyadenosine deaminase, EC 3.5.4.4
   2-deoxyadenosine + H2O + H+ → Deoxyinosine + Ammonium  (cytosol)
   Genes: 435590.12.peg.3997

53. 5'-nucleotidase (AMP), EC 3.1.3.5
   AMP + H2O → Adenosine + phosphate  (cytosol)
   Genes: 435590.12.peg.153 or 435590.12.peg.154 or 435590.12.peg.2901

54. Adenosine deaminase, EC 3.5.4.4
   Adenosine + H2O + H+ → Inosine + Ammonium  (cytosol)
   Genes: 435590.12.peg.3997

55. 5'-nucleotidase (dGMP), EC 3.1.3.5
   dGMP + H2O → Deoxyguanosine + phosphate  (cytosol)
   Genes: 435590.12.peg.153 or 435590.12.peg.154 or 435590.12.peg.2901

56. 5'-nucleotidase (GMP), EC 3.1.3.5
   GMP + H2O → Guanosine + phosphate  (cytosol)
   Genes: 435590.12.peg.153 or 435590.12.peg.154 or 435590.12.peg.2901

57. ribonucleoside-diphosphate reductase (ADP), EC 1.7.14.1
   ADP + Reduced thioredoxin → dADP + H2O + Oxidized thioredoxin  (cytosol)
   Genes: 435590.12.peg.3305 or 435590.12.peg.3306

58. Nucleoside-diphosphate kinase (ATP:dADP), EC 2.7.4.6
   ATP + dADP ⇌ ADP + dATP  (cytosol)
   Genes: 435590.12.peg.499

59. ribonucleoside-diphosphate reductase (GDP), EC 1.7.14.1
   GDP + Reduced thioredoxin → dGDP + H2O + Oxidized thioredoxin  (cytosol)
   Genes: 435590.12.peg.3305 or 435590.12.peg.3306

60. ribonucleoside-diphosphate reductase (UDP), EC 1.7.14.1
   Reduced thioredoxin + UDP → dUDP + H2O + Oxidized thioredoxin  (cytosol)
   Genes: 435590.12.peg.3305 or 435590.12.peg.3306

61. ribonucleoside-triphosphate reductase (ATP), EC 1.17.4.2
   ATP + Reduced thioredoxin → dATP + H2O + Oxidized thioredoxin  (cytosol)
   Genes: 435590.12.peg.3314 or 435590.12.peg.1776

62. ribonucleoside-triphosphate reductase (GTP), EC 1.17.4.2
   GTP + Reduced thioredoxin → dGTP + H2O + Oxidized thioredoxin  (cytosol)
   Genes: 435590.12.peg.3314 or 435590.12.peg.1776